One subsystem of filtered-Reactions.tbl (DriesClose/Validation-PaRMMoSaHN), a genome-scale metabolic model of an organism or community that the file does not name: 12 reactions and 4 genes.

1. 5,10-methylenetetrahydrofolate:NADP+ oxidoreductase, EC 1.5.1.5
   NADP + 5-10-Methylenetetrahydrofolate <=> NADPH + 5-10-Methenyltetrahydrofolate  (cytosol)
   Genes: MAHDIM_05015
   KEGG R01220; MetaNetX MNXR101749

2. 5,10-Methenyltetrahydrofolate 5-hydrolase(decyclizing), EC 3.5.4.9
   H2O + 5-10-Methenyltetrahydrofolate <=> H+ + 10-Formyltetrahydrofolate  (cytosol)
   Genes: MAHDIM_05015
   KEGG R01655; MetaNetX MNXR101748

3. 5,10-Methylenetetrahydrofolate:dUMP C-methyltransferase, EC 2.1.1.45
   5-10-Methylenetetrahydrofolate + dUMP => Dihydrofolate + dTMP  (cytosol)
   Genes: MAHDIM_08370
   KEGG R02101; MetaNetX MNXR104889

4. TMDSf, EC 2.1.1.45
   5-10-Methylenetetrahydrofolate + dUMP + FMNH2 <=> H+ + FMN + Tetrahydrofolate + dTMP  (cytosol)
   Genes: MAHDIM_08370

5. 5,6,7,8-Tetrahydrofolate:NAD+ oxidoreductase, EC 1.5.1.3, 1.5.1.4
   NAD + Tetrahydrofolate <=> H+ + NADH + Dihydrofolate  (cytosol)
   Genes: MAHDIM_06550
   KEGG R00936; MetaNetX MNXR97402

6. 5,6,7,8-Tetrahydrofolate:NADP+ oxidoreductase, EC 1.5.1.3, 1.5.1.4
   NADP + Tetrahydrofolate <=> H+ + NADPH + Dihydrofolate  (cytosol)
   Genes: MAHDIM_06550
   KEGG R00939; MetaNetX MNXR97401

7. Dihydrofolate:NAD+ oxidoreductase, EC 1.5.1.3, 1.5.1.4
   NAD + Dihydrofolate <=> H+ + NADH + Folate  (cytosol)
   Genes: MAHDIM_06550
   KEGG R02235; MetaNetX MNXR97399

8. Dihydrofolate:NADP+ oxidoreductase, EC 1.5.1.3, 1.5.1.4
   H+ + NADPH + Folate => NADP + Dihydrofolate  (cytosol)
   Genes: MAHDIM_06550
   KEGG R02236; MetaNetX MNXR97400

9. 5,6,7,8-tetrahydrofolate:NADP+ oxidoreductase, EC 1.5.1.3, 1.5.1.4
   2 H+ + 2 NADPH + Folate => 2 NADP + Tetrahydrofolate  (cytosol)
   Genes: MAHDIM_06550
   KEGG R00940; MetaNetX MNXR104810

10. 5,10-Methylenetetrahydrofolate:glycine hydroxymethyltransferase, EC 2.1.2.1
   H2O + Glycine + 5-10-Methylenetetrahydrofolate <=> L-Serine + Tetrahydrofolate  (cytosol)
   Genes: MAHDIM_03505
   KEGG R00945; MetaNetX MNXR100142

11. 5,10-methylenetetrahydromethanopterin:glycine hydroxymethyltransferase, EC 2.1.2.1
   L-Serine + H4MPT => H2O + Glycine + 5,10-Methylenetetrahydromethanopterin  (cytosol)
   Genes: MAHDIM_03505

12. 5,6,7,8-Tetrahydrofolate:NAD+ oxidoreductase, EC 1.5.1.3, 1.5.1.4
   2 H+ + 2 NADH + Folate => 2 NAD + Tetrahydrofolate  (cytosol)
   Genes: MAHDIM_06550
   KEGG R00937; MetaNetX MNXR104809

Subsystem: N10-formyl-tetrahydrofolate biosynthesis